Fatty acid degradation in Actinobacillus pleuropneumoniae serotype 7 (strain AP76)
Subsystem of Path2Models BMID000000140606, a genome-scale metabolic model of Actinobacillus pleuropneumoniae serotype 7 (strain AP76). It holds 25 reactions and 9 genes.
The model assigns no subsystems; reactions are grouped by the KEGG pathway of their KEGG reaction, so a group may be only a fragment of its pathway. Arrows are two-way because the pipeline did not curate directions.

reaction | equation | compartment | EC | gene rule | PMID
(S)-3-Hydroxybutanoyl-CoA hydro-lyase | H2O + crotonoyl-CoA(4-) <-> (S)-3-hydroxybutanoyl-CoA(4-) | intracellular | 4.2.1.-, 4.2.1.116, 4.2.1.17, 4.2.1.55 | APP7_0947 | -
(S)-3-Hydroxybutanoyl-CoA:NAD+ oxidoreductase | H(+) + NADH(2-) + acetoacetyl-CoA(4-) <-> (S)-3-hydroxybutanoyl-CoA(4-) + NAD(+) | intracellular | 1.1.1.157, 1.1.1.211, 1.1.1.35 | APP7_0947 | -
(S)-3-Hydroxybutanoyl-CoA 3-epimerase | (R)-3-hydroxybutanoyl-CoA(4-) <-> (S)-3-hydroxybutanoyl-CoA(4-) | intracellular | 5.1.2.3 | APP7_0947 | -
(S)-hydroxyhexanoyl-CoA:NAD+ oxidoreductase | H(+) + NADH(2-) + 3-oxohexanoyl-CoA <-> (S)-3-hydroxyhexanoyl-CoA + NAD(+) | intracellular | 1.1.1.211, 1.1.1.35 | APP7_0947 | -
(S)-Hydroxyhexanoyl-CoA hydro-lyase | H2O + trans-hex-2-enoyl-CoA <-> (S)-3-hydroxyhexanoyl-CoA | intracellular | 4.2.1.-, 4.2.1.17, 4.2.1.74 | APP7_0947 | -
(S)-hydroxyoctanoyl-CoA:NAD+ oxidoreductase | H(+) + NADH(2-) + 3-oxooctanoyl-CoA <-> (S)-3-hydroxyoctanoyl-CoA + NAD(+) | intracellular | 1.1.1.211, 1.1.1.35 | APP7_0947 | -
(S)-Hydroxyoctanoyl-CoA hydro-lyase | H2O + trans-oct-2-enoyl-CoA <-> (S)-3-hydroxyoctanoyl-CoA | intracellular | 4.2.1.17, 4.2.1.74 | APP7_0947 | -
(S)-hydroxydecanoyl-CoA:NAD+ oxidoreductase | H(+) + NADH(2-) + 3-oxodecanoyl-CoA <-> (S)-3-hydroxydecanoyl-CoA + NAD(+) | intracellular | 1.1.1.211, 1.1.1.35 | APP7_0947 | -
(S)-Hydroxydecanoyl-CoA hydro-lyase | H2O + trans-dec-2-enoyl-CoA <-> (S)-3-hydroxydecanoyl-CoA | intracellular | 4.2.1.17, 4.2.1.74 | APP7_0947 | -
(S)-3-hydroxydodecanoyl-CoA:NAD+ oxidoreductase | H(+) + NADH(2-) + 3-oxolauroyl-CoA <-> (S)-3-hydroxylauroyl-CoA + NAD(+) | intracellular | 1.1.1.211, 1.1.1.35 | APP7_0947 | -
(S)-3-Hydroxydodecanoyl-CoA hydro-lyase | H2O + trans-dodec-2-enoyl-CoA(4-) <-> (S)-3-hydroxylauroyl-CoA | intracellular | 4.2.1.17, 4.2.1.74 | APP7_0947 | -
primary_alcohol:NAD+ oxidoreductase | H(+) + NADH(2-) + aldehyde <-> NAD(+) + a primary alcohol | intracellular | 1.1.1.1, 1.1.1.71 | APP7_1068 or APP7_1259 or APP7_2047 or MetaCyc_GJI0_2123_MONOMER | -
(S)-3-Hydroxytetradecanoyl-CoA:NAD+ oxidoreductase | H(+) + NADH(2-) + 3-oxotetradecanoyl-CoA <-> (S)-3-hydroxytetradecanoyl-CoA + NAD(+) | intracellular | 1.1.1.211, 1.1.1.35 | APP7_0947 | -
(S)-3-Hydroxytetradecanoyl-CoA hydro-lyase | H2O + trans-tetradec-2-enoyl-CoA <-> (S)-3-hydroxytetradecanoyl-CoA | intracellular | 4.2.1.17, 4.2.1.74 | APP7_0947 | -
(S)-3-Hydroxyhexadecanoyl-CoA:NAD+ oxidoreductase | H(+) + NADH(2-) + 3-oxopalmitoyl-CoA(4-) <-> NAD(+) + (S)-3-hydroxypalmitoyl-CoA | intracellular | 1.1.1.211, 1.1.1.35 | APP7_0947 | -
(S)-3-Hydroxyhexadecanoyl-CoA hydro-lyase | H2O + (E)-hexadec-2-enoyl-CoA <-> (S)-3-hydroxypalmitoyl-CoA | intracellular | 4.2.1.17, 4.2.1.74 | APP7_0947 | -
Aldehyde:NAD+ oxidoreductase | H2O + aldehyde + NAD(+) <-> 2 H(+) + NADH(2-) + fatty acid anion | intracellular | 1.2.1.3, 1.2.1.5 | MetaCyc_GJI0_2176_MONOMER | -
cis,cis-3,6-Dodecadienoyl-CoA delta3-cis-delta2-trans-isomerase | trans,cis-Lauro-2,6-dienoyl-CoA <-> cis,cis-3,6-Dodecadienoyl-CoA | intracellular | 5.3.3.8 | APP7_0947 | -
butanoyl-CoA:acetyl-CoA C-butanoyltransferase | CoA + 3-oxohexanoyl-CoA <-> acetyl-CoA(4-) + butanoyl-CoA | intracellular | 2.3.1.155, 2.3.1.16, 2.3.1.9 | APP7_0946 | -
Hexanoyl-CoA:acetyl-CoA C-acyltransferase | CoA + 3-oxooctanoyl-CoA <-> acetyl-CoA(4-) + hexanoyl-CoA | intracellular | 2.3.1.155, 2.3.1.16, 2.3.1.9 | APP7_0946 | -
Octanoyl-CoA:acetyl-CoA C-acyltransferase | CoA + 3-oxodecanoyl-CoA <-> acetyl-CoA(4-) + octanoyl-CoA(4-) | intracellular | 2.3.1.155, 2.3.1.16, 2.3.1.9 | APP7_0946 | -
Decanoyl-CoA:acetyl-CoA C-acyltransferase | CoA + 3-oxolauroyl-CoA <-> acetyl-CoA(4-) + decanoyl-CoA | intracellular | 2.3.1.155, 2.3.1.16, 2.3.1.9 | APP7_0946 | -
Lauroyl-CoA:acetyl-CoA C-acyltransferase | CoA + 3-oxotetradecanoyl-CoA <-> acetyl-CoA(4-) + lauroyl-CoA(4-) | intracellular | 2.3.1.155, 2.3.1.16, 2.3.1.9 | APP7_0946 | -
myristoyl-CoA:acetylCoA C-myristoyltransferase | CoA + 3-oxopalmitoyl-CoA(4-) <-> acetyl-CoA(4-) + myristoyl-CoA(4-) | intracellular | 2.3.1.155, 2.3.1.16, 2.3.1.9 | APP7_0946 | -
Palmitate:CoA ligase (AMP-forming) | diphosphate(3-) + AMP + palmitoyl-CoA <-> palmitate + CoA + ATP | intracellular | 6.2.1.12, 6.2.1.3 | APP7_0421 or APP7_1520 | -

Genes: APP7_0947, APP7_0946, APP7_1068, APP7_1259, APP7_2047, MetaCyc_GJI0_2123_MONOMER, APP7_0421, APP7_1520, MetaCyc_GJI0_2176_MONOMER